L-arginine degradation V (arginine deiminase pathway) in an organism or community that the file does not name
Subsystem of 2_Group2_ENRICHMENT (AuReMe/MeneVal), a genome-scale metabolic model of an organism or community that the file does not name. It holds 4 reactions and 11 genes.
The model file names no subsystems; reactions are grouped by the subsystem or pathway that their identifiers have in BiGG, VMH, KEGG or MetaCyc, so a group may be only a fragment of its pathway.

1. Putative arginine deiminase (ARGININE-DEIMINASE-RXN)
   L-arginine + H2O <=> L-citrulline + ammonium  (cytosol)
   Genes: c5350

2. Ornithine carbamoyltransferase (ORNCARBAMTRANSFER-RXN)
   L-ornithine + carbamoyl phosphate <=> H+ + L-citrulline + phosphate  (cytosol)
   Genes: (c5353 and c5348) or (c3448) or (c5353) or (c5348)

3. Carbamate kinase (RXN-14196)
   carbamate + ATP <=> ADP + carbamoyl phosphate  (cytosol)
   Genes: (c3452) or (c0444) or (c0041) or (c0635) or (c0040) or (c5349) or (c4764)

4. cyanase (RXN0-5222)
   carbamate + 2 H+ => CO2 + ammonium  (cytosol)